Skeletal Muscle ['T3(81438)'] (ACabbia/tissueModels-distance): Transport, extracellular (part 3 of 4)
Organism: an organism or community that the file does not name
624 reactions and 150 genes.
The model file names no subsystems; reactions are grouped by the subsystem or pathway that their identifiers have in BiGG, VMH, KEGG or MetaCyc, so a group may be only a fragment of its pathway.

- L-methionine [extracellular space] + sodium(1+) [extracellular space] + L-serine [cytoplasm] → L-methionine [cytoplasm] + sodium(1+) [cytoplasm] + L-serine [extracellular space]. Y+LAT2 Utilized transport, encoded by HGNC:11064.
- L-methionine [cytoplasm] + sodium(1+) [extracellular space] + L-serine [extracellular space] → L-methionine [extracellular space] + sodium(1+) [cytoplasm] + L-serine [cytoplasm]. Y+LAT2 Utilized transport, encoded by HGNC:11064.
- L-methionine [extracellular space] + sodium(1+) [extracellular space] + L-tryptophan [cytoplasm] → L-methionine [cytoplasm] + sodium(1+) [cytoplasm] + L-tryptophan [extracellular space]. Y+LAT2 Utilized transport, encoded by HGNC:11064.
- L-methionine [cytoplasm] + sodium(1+) [extracellular space] + L-tryptophan [extracellular space] → L-methionine [extracellular space] + sodium(1+) [cytoplasm] + L-tryptophan [cytoplasm]. Y+LAT2 Utilized transport, encoded by HGNC:11064.
- L-methionine [extracellular space] + sodium(1+) [extracellular space] + L-phenylalanine [cytoplasm] → L-methionine [cytoplasm] + sodium(1+) [cytoplasm] + L-phenylalanine [extracellular space]. Y+LAT2 Utilized transport, encoded by HGNC:11064.
- L-methionine [cytoplasm] + sodium(1+) [extracellular space] + L-phenylalanine [extracellular space] → L-methionine [extracellular space] + sodium(1+) [cytoplasm] + L-phenylalanine [cytoplasm]. Y+LAT2 Utilized transport, encoded by HGNC:11064.
- L-methionine [extracellular space] + sodium(1+) [extracellular space] + L-tyrosine [cytoplasm] → L-methionine [cytoplasm] + sodium(1+) [cytoplasm] + L-tyrosine [extracellular space]. Y+LAT2 Utilized transport, encoded by HGNC:11064.
- L-methionine [cytoplasm] + sodium(1+) [extracellular space] + L-tyrosine [extracellular space] → L-methionine [extracellular space] + sodium(1+) [cytoplasm] + L-tyrosine [cytoplasm]. Y+LAT2 Utilized transport, encoded by HGNC:11064.
- L-leucine [cytoplasm] + L-methionine [extracellular space] + sodium(1+) [extracellular space] → L-leucine [extracellular space] + L-methionine [cytoplasm] + sodium(1+) [cytoplasm]. Y+LAT2 Utilized transport, encoded by HGNC:11064.
- L-leucine [extracellular space] + sodium(1+) [extracellular space] + L-serine [cytoplasm] → L-leucine [cytoplasm] + sodium(1+) [cytoplasm] + L-serine [extracellular space]. Y+LAT2 Utilized transport, encoded by HGNC:11064.
- L-leucine [cytoplasm] + sodium(1+) [extracellular space] + L-serine [extracellular space] → L-leucine [extracellular space] + sodium(1+) [cytoplasm] + L-serine [cytoplasm]. Y+LAT2 Utilized transport, encoded by HGNC:11064.
- L-leucine [extracellular space] + L-methionine [cytoplasm] + sodium(1+) [extracellular space] → L-leucine [cytoplasm] + L-methionine [extracellular space] + sodium(1+) [cytoplasm]. Y+LAT2 Utilized transport, encoded by HGNC:11064.
- L-leucine [cytoplasm] + sodium(1+) [extracellular space] + L-tryptophan [extracellular space] → L-leucine [extracellular space] + sodium(1+) [cytoplasm] + L-tryptophan [cytoplasm]. Y+LAT2 Utilized transport, encoded by HGNC:11064.
- L-leucine [extracellular space] + sodium(1+) [extracellular space] + L-tryptophan [cytoplasm] → L-leucine [cytoplasm] + sodium(1+) [cytoplasm] + L-tryptophan [extracellular space]. Y+LAT2 Utilized transport, encoded by HGNC:11064.
- L-leucine [cytoplasm] + sodium(1+) [extracellular space] + L-phenylalanine [extracellular space] → L-leucine [extracellular space] + sodium(1+) [cytoplasm] + L-phenylalanine [cytoplasm]. Y+LAT2 Utilized transport, encoded by HGNC:11064.
- L-leucine [extracellular space] + sodium(1+) [extracellular space] + L-phenylalanine [cytoplasm] → L-leucine [cytoplasm] + sodium(1+) [cytoplasm] + L-phenylalanine [extracellular space]. Y+LAT2 Utilized transport, encoded by HGNC:11064.
- L-leucine [cytoplasm] + sodium(1+) [extracellular space] + L-tyrosine [extracellular space] → L-leucine [extracellular space] + sodium(1+) [cytoplasm] + L-tyrosine [cytoplasm]. Y+LAT2 Utilized transport, encoded by HGNC:11064.
- L-leucine [extracellular space] + sodium(1+) [extracellular space] + L-tyrosine [cytoplasm] → L-leucine [cytoplasm] + sodium(1+) [cytoplasm] + L-tyrosine [extracellular space]. Y+LAT2 Utilized transport, encoded by HGNC:11064.
- L-leucine [cytoplasm] + sodium(1+) [extracellular space] + L-proline [extracellular space] → L-leucine [extracellular space] + sodium(1+) [cytoplasm] + L-proline [cytoplasm]. Y+LAT2 Utilized transport, encoded by HGNC:11064.
- L-leucine [extracellular space] + sodium(1+) [extracellular space] + L-proline [cytoplasm] → L-leucine [cytoplasm] + sodium(1+) [cytoplasm] + L-proline [extracellular space]. Y+LAT2 Utilized transport, encoded by HGNC:11064.
- L-leucine [cytoplasm] + sodium(1+) [extracellular space] + L-valine [extracellular space] → L-leucine [extracellular space] + sodium(1+) [cytoplasm] + L-valine [cytoplasm]. Y+LAT2 Utilized transport, encoded by HGNC:11064.
- L-leucine [extracellular space] + sodium(1+) [extracellular space] + L-valine [cytoplasm] → L-leucine [cytoplasm] + sodium(1+) [cytoplasm] + L-valine [extracellular space]. Y+LAT2 Utilized transport, encoded by HGNC:11064.
- L-leucine [cytoplasm] + sodium(1+) [extracellular space] + L-threonine [extracellular space] → L-leucine [extracellular space] + sodium(1+) [cytoplasm] + L-threonine [cytoplasm]. Y+LAT2 Utilized transport, encoded by HGNC:11064.
- L-leucine [extracellular space] + sodium(1+) [extracellular space] + L-threonine [cytoplasm] → L-leucine [cytoplasm] + sodium(1+) [cytoplasm] + L-threonine [extracellular space]. Y+LAT2 Utilized transport, encoded by HGNC:11064.
- L-homoserine [extracellular space] + L-leucine [cytoplasm] + sodium(1+) [extracellular space] → L-homoserine [cytoplasm] + L-leucine [extracellular space] + sodium(1+) [cytoplasm]. Y+LAT2 Utilized transport, encoded by HGNC:11064.
- L-homoserine [cytoplasm] + sodium(1+) [extracellular space] + L-serine [extracellular space] → L-homoserine [extracellular space] + sodium(1+) [cytoplasm] + L-serine [cytoplasm]. Y+LAT2 Utilized transport, encoded by HGNC:11064.
- L-homoserine [extracellular space] + sodium(1+) [extracellular space] + L-serine [cytoplasm] → L-homoserine [cytoplasm] + sodium(1+) [cytoplasm] + L-serine [extracellular space]. Y+LAT2 Utilized transport, encoded by HGNC:11064.
- L-homoserine [cytoplasm] + L-methionine [extracellular space] + sodium(1+) [extracellular space] → L-homoserine [extracellular space] + L-methionine [cytoplasm] + sodium(1+) [cytoplasm]. Y+LAT2 Utilized transport, encoded by HGNC:11064.
- L-homoserine [extracellular space] + L-methionine [cytoplasm] + sodium(1+) [extracellular space] → L-homoserine [cytoplasm] + L-methionine [extracellular space] + sodium(1+) [cytoplasm]. Y+LAT2 Utilized transport, encoded by HGNC:11064.
- L-homoserine [cytoplasm] + sodium(1+) [extracellular space] + L-tryptophan [extracellular space] → L-homoserine [extracellular space] + sodium(1+) [cytoplasm] + L-tryptophan [cytoplasm]. Y+LAT2 Utilized transport, encoded by HGNC:11064.
- L-homoserine [extracellular space] + sodium(1+) [extracellular space] + L-tryptophan [cytoplasm] → L-homoserine [cytoplasm] + sodium(1+) [cytoplasm] + L-tryptophan [extracellular space]. Y+LAT2 Utilized transport, encoded by HGNC:11064.
- L-homoserine [cytoplasm] + sodium(1+) [extracellular space] + L-phenylalanine [extracellular space] → L-homoserine [extracellular space] + sodium(1+) [cytoplasm] + L-phenylalanine [cytoplasm]. Y+LAT2 Utilized transport, encoded by HGNC:11064.
- L-homoserine [extracellular space] + sodium(1+) [extracellular space] + L-phenylalanine [cytoplasm] → L-homoserine [cytoplasm] + sodium(1+) [cytoplasm] + L-phenylalanine [extracellular space]. Y+LAT2 Utilized transport, encoded by HGNC:11064.
- L-homoserine [cytoplasm] + sodium(1+) [extracellular space] + L-tyrosine [extracellular space] → L-homoserine [extracellular space] + sodium(1+) [cytoplasm] + L-tyrosine [cytoplasm]. Y+LAT2 Utilized transport, encoded by HGNC:11064.
- L-homoserine [extracellular space] + sodium(1+) [extracellular space] + L-tyrosine [cytoplasm] → L-homoserine [cytoplasm] + sodium(1+) [cytoplasm] + L-tyrosine [extracellular space]. Y+LAT2 Utilized transport, encoded by HGNC:11064.
- L-homoserine [cytoplasm] + L-leucine [extracellular space] + sodium(1+) [extracellular space] → L-homoserine [extracellular space] + L-leucine [cytoplasm] + sodium(1+) [cytoplasm]. Y+LAT2 Utilized transport, encoded by HGNC:11064.
- L-homoserine [extracellular space] + sodium(1+) [extracellular space] + L-proline [cytoplasm] → L-homoserine [cytoplasm] + sodium(1+) [cytoplasm] + L-proline [extracellular space]. Y+LAT2 Utilized transport, encoded by HGNC:11064.
- L-homoserine [cytoplasm] + sodium(1+) [extracellular space] + L-proline [extracellular space] → L-homoserine [extracellular space] + sodium(1+) [cytoplasm] + L-proline [cytoplasm]. Y+LAT2 Utilized transport, encoded by HGNC:11064.
- L-homoserine [extracellular space] + sodium(1+) [extracellular space] + L-valine [cytoplasm] → L-homoserine [cytoplasm] + sodium(1+) [cytoplasm] + L-valine [extracellular space]. Y+LAT2 Utilized transport, encoded by HGNC:11064.
- L-homoserine [cytoplasm] + sodium(1+) [extracellular space] + L-valine [extracellular space] → L-homoserine [extracellular space] + sodium(1+) [cytoplasm] + L-valine [cytoplasm]. Y+LAT2 Utilized transport, encoded by HGNC:11064.
- L-homoserine [extracellular space] + sodium(1+) [extracellular space] + L-threonine [cytoplasm] → L-homoserine [cytoplasm] + sodium(1+) [cytoplasm] + L-threonine [extracellular space]. Y+LAT2 Utilized transport, encoded by HGNC:11064.
- L-homoserine [cytoplasm] + sodium(1+) [extracellular space] + L-threonine [extracellular space] → L-homoserine [extracellular space] + sodium(1+) [cytoplasm] + L-threonine [cytoplasm]. Y+LAT2 Utilized transport, encoded by HGNC:11064.
- L-homoserine [extracellular space] + L-isoleucine [cytoplasm] + sodium(1+) [extracellular space] → L-homoserine [cytoplasm] + L-isoleucine [extracellular space] + sodium(1+) [cytoplasm]. Y+LAT2 Utilized transport, encoded by HGNC:11064.
- L-isoleucine [extracellular space] + L-lysinium(1+) [cytoplasm] + sodium(1+) [extracellular space] → L-isoleucine [cytoplasm] + L-lysinium(1+) [extracellular space] + sodium(1+) [cytoplasm]. Y+LAT2 Utilized transport, encoded by HGNC:11064.
- L-isoleucine [cytoplasm] + sodium(1+) [extracellular space] + L-threonine [extracellular space] → L-isoleucine [extracellular space] + sodium(1+) [cytoplasm] + L-threonine [cytoplasm]. Y+LAT2 Utilized transport, encoded by HGNC:11064.
- L-argininium(1+) [cytoplasm] + L-isoleucine [extracellular space] + sodium(1+) [extracellular space] → L-argininium(1+) [extracellular space] + L-isoleucine [cytoplasm] + sodium(1+) [cytoplasm]. Y+LAT2 Utilized transport, encoded by HGNC:11064.
- L-isoleucine [extracellular space] + sodium(1+) [extracellular space] + ornithine [cytoplasm] → L-isoleucine [cytoplasm] + sodium(1+) [cytoplasm] + ornithine [extracellular space]. Y+LAT2 Utilized transport, encoded by HGNC:11064.
- L-histidine [cytoplasm] + L-isoleucine [extracellular space] + sodium(1+) [extracellular space] → L-histidine [extracellular space] + L-isoleucine [cytoplasm] + sodium(1+) [cytoplasm]. Y+LAT2 Utilized transport, encoded by HGNC:11064.
- L-citrulline [cytoplasm] + L-isoleucine [extracellular space] + sodium(1+) [extracellular space] → L-citrulline [extracellular space] + L-isoleucine [cytoplasm] + sodium(1+) [cytoplasm]. Y+LAT2 Utilized transport, encoded by HGNC:11064.
- sodium(1+) [extracellular space] + L-serine [extracellular space] + L-threonine [cytoplasm] → sodium(1+) [cytoplasm] + L-serine [cytoplasm] + L-threonine [extracellular space]. L-serine/L-threonine Na-dependent exchange (Ser-L in), encoded by HGNC:10942 or HGNC:10943.
- sodium(1+) [extracellular space] + L-serine [cytoplasm] + L-threonine [extracellular space] → sodium(1+) [cytoplasm] + L-serine [extracellular space] + L-threonine [cytoplasm]. L-serine/L-threonine Na-dependent exchange (Thr-L in), encoded by HGNC:10942 or HGNC:10943.
- sodium(1+) [extracellular space] + L-serine [extracellular space] → sodium(1+) [cytoplasm] + L-serine [cytoplasm]. L-serine via sodium symport, encoded by HGNC:11047 or HGNC:13447 or HGNC:13448 or (HGNC:13557 and HGNC:27960) or HGNC:14679 or (HGNC:27960 and HGNC:29437).
- sodium(1+) [extracellular space] + L-serine [cytoplasm] + L-tryptophan [extracellular space] → sodium(1+) [cytoplasm] + L-serine [extracellular space] + L-tryptophan [cytoplasm]. Y+LAT2 Utilized transport, encoded by HGNC:11064.
- sodium(1+) [extracellular space] + L-serine [extracellular space] + L-tryptophan [cytoplasm] → sodium(1+) [cytoplasm] + L-serine [cytoplasm] + L-tryptophan [extracellular space]. Y+LAT2 Utilized transport, encoded by HGNC:11064.
- sodium(1+) [extracellular space] + L-phenylalanine [extracellular space] + L-serine [cytoplasm] → sodium(1+) [cytoplasm] + L-phenylalanine [cytoplasm] + L-serine [extracellular space]. Y+LAT2 Utilized transport, encoded by HGNC:11064.
- L-phenylalanine [extracellular space] ⇌ L-phenylalanine [cytoplasm]. L-phenylalanine transport via diffusion (extracellular to cytosol), encoded by HGNC:17027 or HGNC:23087 or HGNC:9225.
- sodium(1+) [extracellular space] + L-phenylalanine [cytoplasm] + L-serine [extracellular space] → sodium(1+) [cytoplasm] + L-phenylalanine [extracellular space] + L-serine [cytoplasm]. Y+LAT2 Utilized transport, encoded by HGNC:11064.
- sodium(1+) [extracellular space] + L-phenylalanine [extracellular space] → sodium(1+) [cytoplasm] + L-phenylalanine [cytoplasm]. L-phenylalanine transport in via sodium symport, encoded by HGNC:11047 or HGNC:11057 or HGNC:11060 or HGNC:11061 or HGNC:13447 or HGNC:13448 or (HGNC:13557 and HGNC:27960) or HGNC:14679 or (HGNC:27960 and HGNC:29437).
- sodium(1+) [extracellular space] + L-phenylalanine [cytoplasm] + L-tryptophan [extracellular space] → sodium(1+) [cytoplasm] + L-phenylalanine [extracellular space] + L-tryptophan [cytoplasm]. Y+LAT2 Utilized transport, encoded by HGNC:11064.
- sodium(1+) [extracellular space] + L-phenylalanine [extracellular space] + L-tryptophan [cytoplasm] → sodium(1+) [cytoplasm] + L-phenylalanine [cytoplasm] + L-tryptophan [extracellular space]. Y+LAT2 Utilized transport, encoded by HGNC:11064.
- sodium(1+) [extracellular space] + L-phenylalanine [cytoplasm] + L-tyrosine [extracellular space] → sodium(1+) [cytoplasm] + L-phenylalanine [extracellular space] + L-tyrosine [cytoplasm]. Y+LAT2 Utilized transport, encoded by HGNC:11064.
- sodium(1+) [extracellular space] + L-phenylalanine [extracellular space] + L-tyrosine [cytoplasm] → sodium(1+) [cytoplasm] + L-phenylalanine [cytoplasm] + L-tyrosine [extracellular space]. Y+LAT2 Utilized transport, encoded by HGNC:11064.
- sodium(1+) [extracellular space] + L-phenylalanine [cytoplasm] + L-proline [extracellular space] → sodium(1+) [cytoplasm] + L-phenylalanine [extracellular space] + L-proline [cytoplasm]. Y+LAT2 Utilized transport, encoded by HGNC:11064.
- sodium(1+) [extracellular space] + L-phenylalanine [extracellular space] + L-proline [cytoplasm] → sodium(1+) [cytoplasm] + L-phenylalanine [cytoplasm] + L-proline [extracellular space]. Y+LAT2 Utilized transport, encoded by HGNC:11064.
- sodium(1+) [extracellular space] + L-phenylalanine [cytoplasm] + L-valine [extracellular space] → sodium(1+) [cytoplasm] + L-phenylalanine [extracellular space] + L-valine [cytoplasm]. Y+LAT2 Utilized transport, encoded by HGNC:11064.
- sodium(1+) [extracellular space] + L-phenylalanine [extracellular space] + L-valine [cytoplasm] → sodium(1+) [cytoplasm] + L-phenylalanine [cytoplasm] + L-valine [extracellular space]. Y+LAT2 Utilized transport, encoded by HGNC:11064.
- sodium(1+) [extracellular space] + L-phenylalanine [cytoplasm] + L-threonine [extracellular space] → sodium(1+) [cytoplasm] + L-phenylalanine [extracellular space] + L-threonine [cytoplasm]. Y+LAT2 Utilized transport, encoded by HGNC:11064.
- sodium(1+) [extracellular space] + L-phenylalanine [extracellular space] + L-threonine [cytoplasm] → sodium(1+) [cytoplasm] + L-phenylalanine [cytoplasm] + L-threonine [extracellular space]. Y+LAT2 Utilized transport, encoded by HGNC:11064.
- sodium(1+) [extracellular space] + L-threonine [extracellular space] → sodium(1+) [cytoplasm] + L-threonine [cytoplasm]. L-threonine  via sodium symport, encoded by HGNC:11047 or HGNC:13447 or HGNC:13448 or (HGNC:13557 and HGNC:27960) or (HGNC:27960 and HGNC:29437).
- L-methionine [extracellular space] + sodium(1+) [extracellular space] + L-threonine [cytoplasm] → L-methionine [cytoplasm] + sodium(1+) [cytoplasm] + L-threonine [extracellular space]. Y+LAT2 Utilized transport, encoded by HGNC:11064.
- L-methionine [cytoplasm] + sodium(1+) [extracellular space] + L-valine [extracellular space] → L-methionine [extracellular space] + sodium(1+) [cytoplasm] + L-valine [cytoplasm]. Y+LAT2 Utilized transport, encoded by HGNC:11064.
- L-methionine [extracellular space] + sodium(1+) [extracellular space] + L-proline [cytoplasm] → L-methionine [cytoplasm] + sodium(1+) [cytoplasm] + L-proline [extracellular space]. Y+LAT2 Utilized transport, encoded by HGNC:11064.
- L-methionine [cytoplasm] + sodium(1+) [extracellular space] + L-threonine [extracellular space] → L-methionine [extracellular space] + sodium(1+) [cytoplasm] + L-threonine [cytoplasm]. Y+LAT2 Utilized transport, encoded by HGNC:11064.
- L-methionine [extracellular space] + sodium(1+) [extracellular space] + L-valine [cytoplasm] → L-methionine [cytoplasm] + sodium(1+) [cytoplasm] + L-valine [extracellular space]. Y+LAT2 Utilized transport, encoded by HGNC:11064.
- sodium(1+) [extracellular space] + L-serine [cytoplasm] + L-valine [extracellular space] → sodium(1+) [cytoplasm] + L-serine [extracellular space] + L-valine [cytoplasm]. Y+LAT2 Utilized transport, encoded by HGNC:11064.
- sodium(1+) [extracellular space] + L-serine [extracellular space] + L-tyrosine [cytoplasm] → sodium(1+) [cytoplasm] + L-serine [cytoplasm] + L-tyrosine [extracellular space]. Y+LAT2 Utilized transport, encoded by HGNC:11064.
- sodium(1+) [extracellular space] + L-serine [cytoplasm] + L-tyrosine [extracellular space] → sodium(1+) [cytoplasm] + L-serine [extracellular space] + L-tyrosine [cytoplasm]. Y+LAT2 Utilized transport, encoded by HGNC:11064.
- sodium(1+) [extracellular space] + L-serine [extracellular space] + L-valine [cytoplasm] → sodium(1+) [cytoplasm] + L-serine [cytoplasm] + L-valine [extracellular space]. Y+LAT2 Utilized transport, encoded by HGNC:11064.
- sodium(1+) [extracellular space] + L-tryptophan [cytoplasm] + L-valine [extracellular space] → sodium(1+) [cytoplasm] + L-tryptophan [extracellular space] + L-valine [cytoplasm]. Y+LAT2 Utilized transport, encoded by HGNC:11064.
- L-tryptophan [extracellular space] ⇌ L-tryptophan [cytoplasm]. L-tryptophan transport, encoded by HGNC:17027 or HGNC:19660.
- sodium(1+) [extracellular space] + L-tryptophan [cytoplasm] + L-tyrosine [extracellular space] → sodium(1+) [cytoplasm] + L-tryptophan [extracellular space] + L-tyrosine [cytoplasm]. Y+LAT2 Utilized transport, encoded by HGNC:11064.
- sodium(1+) [extracellular space] + L-tryptophan [extracellular space] + L-tyrosine [cytoplasm] → sodium(1+) [cytoplasm] + L-tryptophan [cytoplasm] + L-tyrosine [extracellular space]. Y+LAT2 Utilized transport, encoded by HGNC:11064.
- sodium(1+) [extracellular space] + L-proline [extracellular space] + L-tryptophan [cytoplasm] → sodium(1+) [cytoplasm] + L-proline [cytoplasm] + L-tryptophan [extracellular space]. Y+LAT2 Utilized transport, encoded by HGNC:11064.
- sodium(1+) [extracellular space] + L-proline [cytoplasm] + L-tryptophan [extracellular space] → sodium(1+) [cytoplasm] + L-proline [extracellular space] + L-tryptophan [cytoplasm]. Y+LAT2 Utilized transport, encoded by HGNC:11064.
- sodium(1+) [extracellular space] + L-proline [extracellular space] + L-tyrosine [cytoplasm] → sodium(1+) [cytoplasm] + L-proline [cytoplasm] + L-tyrosine [extracellular space]. Y+LAT2 Utilized transport, encoded by HGNC:11064.
- sodium(1+) [extracellular space] + L-proline [cytoplasm] + L-tyrosine [extracellular space] → sodium(1+) [cytoplasm] + L-proline [extracellular space] + L-tyrosine [cytoplasm]. Y+LAT2 Utilized transport, encoded by HGNC:11064.
- sodium(1+) [extracellular space] + L-proline [extracellular space] + L-valine [cytoplasm] → sodium(1+) [cytoplasm] + L-proline [cytoplasm] + L-valine [extracellular space]. Y+LAT2 Utilized transport, encoded by HGNC:11064.
- sodium(1+) [extracellular space] + L-proline [cytoplasm] + L-valine [extracellular space] → sodium(1+) [cytoplasm] + L-proline [extracellular space] + L-valine [cytoplasm]. Y+LAT2 Utilized transport, encoded by HGNC:11064.
- sodium(1+) [extracellular space] + L-proline [extracellular space] + L-threonine [cytoplasm] → sodium(1+) [cytoplasm] + L-proline [cytoplasm] + L-threonine [extracellular space]. Y+LAT2 Utilized transport, encoded by HGNC:11064.
- sodium(1+) [extracellular space] + L-proline [cytoplasm] + L-threonine [extracellular space] → sodium(1+) [cytoplasm] + L-proline [extracellular space] + L-threonine [cytoplasm]. Y+LAT2 Utilized transport, encoded by HGNC:11064.
- L-lysinium(1+) [cytoplasm] + sodium(1+) [extracellular space] + L-proline [extracellular space] → L-lysinium(1+) [extracellular space] + sodium(1+) [cytoplasm] + L-proline [cytoplasm]. Y+LAT2 Utilized transport, encoded by HGNC:11064.
- L-aspartate(1-) [extracellular space] + sodium(1+) [extracellular space] + L-proline [cytoplasm] → L-aspartate(1-) [cytoplasm] + sodium(1+) [cytoplasm] + L-proline [extracellular space]. aspartate intake by system ASCT-1 transporter, encoded by HGNC:10942.
- L-argininium(1+) [cytoplasm] + sodium(1+) [extracellular space] + L-proline [extracellular space] → L-argininium(1+) [extracellular space] + sodium(1+) [cytoplasm] + L-proline [cytoplasm]. Y+LAT2 Utilized transport, encoded by HGNC:11064.
- sodium(1+) [extracellular space] + ornithine [cytoplasm] + L-proline [extracellular space] → sodium(1+) [cytoplasm] + ornithine [extracellular space] + L-proline [cytoplasm]. Y+LAT2 Utilized transport, encoded by HGNC:11064.
- L-histidine [cytoplasm] + sodium(1+) [extracellular space] + L-proline [extracellular space] → L-histidine [extracellular space] + sodium(1+) [cytoplasm] + L-proline [cytoplasm]. Y+LAT2 Utilized transport, encoded by HGNC:11064.
- L-citrulline [cytoplasm] + sodium(1+) [extracellular space] + L-proline [extracellular space] → L-citrulline [extracellular space] + sodium(1+) [cytoplasm] + L-proline [cytoplasm]. Y+LAT2 Utilized transport, encoded by HGNC:11064.
- sodium(1+) [extracellular space] + L-threonine [cytoplasm] + L-tryptophan [extracellular space] → sodium(1+) [cytoplasm] + L-threonine [extracellular space] + L-tryptophan [cytoplasm]. Y+LAT2 Utilized transport, encoded by HGNC:11064.
- sodium(1+) [extracellular space] + L-threonine [extracellular space] + L-tryptophan [cytoplasm] → sodium(1+) [cytoplasm] + L-threonine [cytoplasm] + L-tryptophan [extracellular space]. Y+LAT2 Utilized transport, encoded by HGNC:11064.
- sodium(1+) [extracellular space] + L-threonine [cytoplasm] + L-tyrosine [extracellular space] → sodium(1+) [cytoplasm] + L-threonine [extracellular space] + L-tyrosine [cytoplasm]. Y+LAT2 Utilized transport, encoded by HGNC:11064.
- sodium(1+) [extracellular space] + L-threonine [extracellular space] + L-tyrosine [cytoplasm] → sodium(1+) [cytoplasm] + L-threonine [cytoplasm] + L-tyrosine [extracellular space]. Y+LAT2 Utilized transport, encoded by HGNC:11064.
- sodium(1+) [extracellular space] + L-threonine [cytoplasm] + L-valine [extracellular space] → sodium(1+) [cytoplasm] + L-threonine [extracellular space] + L-valine [cytoplasm]. Y+LAT2 Utilized transport, encoded by HGNC:11064.
- sodium(1+) [extracellular space] + L-threonine [extracellular space] + L-valine [cytoplasm] → sodium(1+) [cytoplasm] + L-threonine [cytoplasm] + L-valine [extracellular space]. Y+LAT2 Utilized transport, encoded by HGNC:11064.
- sodium(1+) [extracellular space] + L-tyrosine [cytoplasm] + L-valine [extracellular space] → sodium(1+) [cytoplasm] + L-tyrosine [extracellular space] + L-valine [cytoplasm]. Y+LAT2 Utilized transport, encoded by HGNC:11064.
- L-tyrosine [extracellular space] ⇌ L-tyrosine [cytoplasm]. L-tyrosine transport, encoded by HGNC:17027.
- sodium(1+) [extracellular space] + L-tyrosine [extracellular space] + L-valine [cytoplasm] → sodium(1+) [cytoplasm] + L-tyrosine [cytoplasm] + L-valine [extracellular space]. Y+LAT2 Utilized transport, encoded by HGNC:11064.
- L-lysinium(1+) [cytoplasm] + sodium(1+) [extracellular space] + L-valine [extracellular space] → L-lysinium(1+) [extracellular space] + sodium(1+) [cytoplasm] + L-valine [cytoplasm]. Y+LAT2 Utilized transport, encoded by HGNC:11064.
- sodium(1+) [extracellular space] + L-tryptophan [extracellular space] + L-valine [cytoplasm] → sodium(1+) [cytoplasm] + L-tryptophan [cytoplasm] + L-valine [extracellular space]. Y+LAT2 Utilized transport, encoded by HGNC:11064.
- L-argininium(1+) [cytoplasm] + sodium(1+) [extracellular space] + L-valine [extracellular space] → L-argininium(1+) [extracellular space] + sodium(1+) [cytoplasm] + L-valine [cytoplasm]. Y+LAT2 Utilized transport, encoded by HGNC:11064.
- sodium(1+) [extracellular space] + ornithine [cytoplasm] + L-valine [extracellular space] → sodium(1+) [cytoplasm] + ornithine [extracellular space] + L-valine [cytoplasm]. Y+LAT2 Utilized transport, encoded by HGNC:11064.
- L-histidine [cytoplasm] + sodium(1+) [extracellular space] + L-valine [extracellular space] → L-histidine [extracellular space] + sodium(1+) [cytoplasm] + L-valine [cytoplasm]. Y+LAT2 Utilized transport, encoded by HGNC:11064.
- L-citrulline [cytoplasm] + sodium(1+) [extracellular space] + L-valine [extracellular space] → L-citrulline [extracellular space] + sodium(1+) [cytoplasm] + L-valine [cytoplasm]. Y+LAT2 Utilized transport, encoded by HGNC:11064.
- L-lysinium(1+) [cytoplasm] + sodium(1+) [extracellular space] + L-tyrosine [extracellular space] → L-lysinium(1+) [extracellular space] + sodium(1+) [cytoplasm] + L-tyrosine [cytoplasm]. Y+LAT2 Utilized transport, encoded by HGNC:11064.
- L-argininium(1+) [cytoplasm] + sodium(1+) [extracellular space] + L-tyrosine [extracellular space] → L-argininium(1+) [extracellular space] + sodium(1+) [cytoplasm] + L-tyrosine [cytoplasm]. Y+LAT2 Utilized transport, encoded by HGNC:11064.
- sodium(1+) [extracellular space] + ornithine [cytoplasm] + L-tyrosine [extracellular space] → sodium(1+) [cytoplasm] + ornithine [extracellular space] + L-tyrosine [cytoplasm]. Y+LAT2 Utilized transport, encoded by HGNC:11064.
- L-histidine [cytoplasm] + sodium(1+) [extracellular space] + L-tyrosine [extracellular space] → L-histidine [extracellular space] + sodium(1+) [cytoplasm] + L-tyrosine [cytoplasm]. Y+LAT2 Utilized transport, encoded by HGNC:11064.
- L-citrulline [cytoplasm] + sodium(1+) [extracellular space] + L-tyrosine [extracellular space] → L-citrulline [extracellular space] + sodium(1+) [cytoplasm] + L-tyrosine [cytoplasm]. Y+LAT2 Utilized transport, encoded by HGNC:11064.
- L-lysinium(1+) [cytoplasm] + sodium(1+) [extracellular space] + L-threonine [extracellular space] → L-lysinium(1+) [extracellular space] + sodium(1+) [cytoplasm] + L-threonine [cytoplasm]. Y+LAT2 Utilized transport, encoded by HGNC:11064.
- L-argininium(1+) [cytoplasm] + sodium(1+) [extracellular space] + L-threonine [extracellular space] → L-argininium(1+) [extracellular space] + sodium(1+) [cytoplasm] + L-threonine [cytoplasm]. Y+LAT2 Utilized transport, encoded by HGNC:11064.
- sodium(1+) [extracellular space] + ornithine [cytoplasm] + L-threonine [extracellular space] → sodium(1+) [cytoplasm] + ornithine [extracellular space] + L-threonine [cytoplasm]. Y+LAT2 Utilized transport, encoded by HGNC:11064.
- L-histidine [cytoplasm] + sodium(1+) [extracellular space] + L-threonine [extracellular space] → L-histidine [extracellular space] + sodium(1+) [cytoplasm] + L-threonine [cytoplasm]. Y+LAT2 Utilized transport, encoded by HGNC:11064.
- L-citrulline [cytoplasm] + sodium(1+) [extracellular space] + L-threonine [extracellular space] → L-citrulline [extracellular space] + sodium(1+) [cytoplasm] + L-threonine [cytoplasm]. Y+LAT2 Utilized transport, encoded by HGNC:11064.
- L-lysinium(1+) [cytoplasm] + sodium(1+) [extracellular space] + L-tryptophan [extracellular space] → L-lysinium(1+) [extracellular space] + sodium(1+) [cytoplasm] + L-tryptophan [cytoplasm]. Y+LAT2 Utilized transport, encoded by HGNC:11064.
- L-argininium(1+) [cytoplasm] + sodium(1+) [extracellular space] + L-tryptophan [extracellular space] → L-argininium(1+) [extracellular space] + sodium(1+) [cytoplasm] + L-tryptophan [cytoplasm]. Y+LAT2 Utilized transport, encoded by HGNC:11064.
- sodium(1+) [extracellular space] + ornithine [cytoplasm] + L-tryptophan [extracellular space] → sodium(1+) [cytoplasm] + ornithine [extracellular space] + L-tryptophan [cytoplasm]. Y+LAT2 Utilized transport, encoded by HGNC:11064.
- L-histidine [cytoplasm] + sodium(1+) [extracellular space] + L-tryptophan [extracellular space] → L-histidine [extracellular space] + sodium(1+) [cytoplasm] + L-tryptophan [cytoplasm]. Y+LAT2 Utilized transport, encoded by HGNC:11064.
- L-citrulline [cytoplasm] + sodium(1+) [extracellular space] + L-tryptophan [extracellular space] → L-citrulline [extracellular space] + sodium(1+) [cytoplasm] + L-tryptophan [cytoplasm]. Y+LAT2 Utilized transport, encoded by HGNC:11064.
- L-argininium(1+) [cytoplasm] + sodium(1+) [extracellular space] + L-serine [extracellular space] → L-argininium(1+) [extracellular space] + sodium(1+) [cytoplasm] + L-serine [cytoplasm]. Y+LAT2 Utilized transport, encoded by HGNC:11064.
- sodium(1+) [extracellular space] + ornithine [cytoplasm] + L-serine [extracellular space] → sodium(1+) [cytoplasm] + ornithine [extracellular space] + L-serine [cytoplasm]. Y+LAT2 Utilized transport, encoded by HGNC:11064.
- L-histidine [cytoplasm] + sodium(1+) [extracellular space] + L-serine [extracellular space] → L-histidine [extracellular space] + sodium(1+) [cytoplasm] + L-serine [cytoplasm]. Y+LAT2 Utilized transport, encoded by HGNC:11064.
- L-citrulline [cytoplasm] + sodium(1+) [extracellular space] + L-serine [extracellular space] → L-citrulline [extracellular space] + sodium(1+) [cytoplasm] + L-serine [cytoplasm]. Y+LAT2 Utilized transport, encoded by HGNC:11064.
- L-lysinium(1+) [cytoplasm] + L-methionine [extracellular space] + sodium(1+) [extracellular space] → L-lysinium(1+) [extracellular space] + L-methionine [cytoplasm] + sodium(1+) [cytoplasm]. Y+LAT2 Utilized transport, encoded by HGNC:11064.
- L-argininium(1+) [cytoplasm] + L-methionine [extracellular space] + sodium(1+) [extracellular space] → L-argininium(1+) [extracellular space] + L-methionine [cytoplasm] + sodium(1+) [cytoplasm]. Y+LAT2 Utilized transport, encoded by HGNC:11064.
- L-methionine [extracellular space] + sodium(1+) [extracellular space] + ornithine [cytoplasm] → L-methionine [cytoplasm] + sodium(1+) [cytoplasm] + ornithine [extracellular space]. Y+LAT2 Utilized transport, encoded by HGNC:11064.
- L-histidine [cytoplasm] + L-methionine [extracellular space] + sodium(1+) [extracellular space] → L-histidine [extracellular space] + L-methionine [cytoplasm] + sodium(1+) [cytoplasm]. Y+LAT2 Utilized transport, encoded by HGNC:11064.
- L-citrulline [cytoplasm] + L-methionine [extracellular space] + sodium(1+) [extracellular space] → L-citrulline [extracellular space] + L-methionine [cytoplasm] + sodium(1+) [cytoplasm]. Y+LAT2 Utilized transport, encoded by HGNC:11064.
- L-lysinium(1+) [cytoplasm] + sodium(1+) [extracellular space] + L-phenylalanine [extracellular space] → L-lysinium(1+) [extracellular space] + sodium(1+) [cytoplasm] + L-phenylalanine [cytoplasm]. Y+LAT2 Utilized transport, encoded by HGNC:11064.
- L-argininium(1+) [cytoplasm] + sodium(1+) [extracellular space] + L-phenylalanine [extracellular space] → L-argininium(1+) [extracellular space] + sodium(1+) [cytoplasm] + L-phenylalanine [cytoplasm]. Y+LAT2 Utilized transport, encoded by HGNC:11064.
- sodium(1+) [extracellular space] + ornithine [cytoplasm] + L-phenylalanine [extracellular space] → sodium(1+) [cytoplasm] + ornithine [extracellular space] + L-phenylalanine [cytoplasm]. Y+LAT2 Utilized transport, encoded by HGNC:11064.
- L-histidine [cytoplasm] + sodium(1+) [extracellular space] + L-phenylalanine [extracellular space] → L-histidine [extracellular space] + sodium(1+) [cytoplasm] + L-phenylalanine [cytoplasm]. Y+LAT2 Utilized transport, encoded by HGNC:11064.
- L-citrulline [cytoplasm] + sodium(1+) [extracellular space] + L-phenylalanine [extracellular space] → L-citrulline [extracellular space] + sodium(1+) [cytoplasm] + L-phenylalanine [cytoplasm]. Y+LAT2 Utilized transport, encoded by HGNC:11064.
- L-homoserine [extracellular space] + L-lysinium(1+) [cytoplasm] + sodium(1+) [extracellular space] → L-homoserine [cytoplasm] + L-lysinium(1+) [extracellular space] + sodium(1+) [cytoplasm]. Y+LAT2 Utilized transport, encoded by HGNC:11064.
- L-argininium(1+) [cytoplasm] + L-homoserine [extracellular space] + sodium(1+) [extracellular space] → L-argininium(1+) [extracellular space] + L-homoserine [cytoplasm] + sodium(1+) [cytoplasm]. Y+LAT2 Utilized transport, encoded by HGNC:11064.